One subsystem of KBase model GCF_000008305.1, a genome-scale metabolic model of Mesoplasma florum L1: 10 reactions.
The model file names no subsystems; reactions are grouped by the subsystem or pathway that their identifiers have in BiGG, VMH, KEGG or MetaCyc, so a group may be only a fragment of its pathway.

1. LPS heptose kinase I (LPS core synthesis)
   ATP + heptosyl-heptosyl-kdo2-lipidA → ADP + 4 H+ + phospho-heptosyl-heptosyl-kdo2-lipidA  (cytosol)

2. heptosyltransferase III (LPS core synthesis)
   ADP-L-glycero-D-manno-heptose + phospho-heptosyl-heptosyl-kdo2-lipidA → ADP + heptosyl-phospho-heptosyl-heptosyl-kdo2-lipidA  (cytosol)

3. LPS heptose kinase II (LPS core synthesis)
   ATP + heptosyl-phospho-heptosyl-heptosyl-kdo2-lipidA → ADP + H+ + phospho-heptosyl-phospho-heptosyl-heptosyl-kdo2-lipidA  (cytosol)

4. 3-deoxy-D-manno-octulosonic acid transferase III (LPS core biosynthesis)
   CMP-KDO + phospho-heptosyl-phospho-heptosyl-heptosyl-kdo2-lipidA → CMP + H+ + kdo-phospho-heptosyl-phospho-heptosyl-heptosyl-kdo2-lipidA  (cytosol)

5. rhamnosyltransferase I (LPS core biosynthesis)
   4 H+ + dTDP-rhamnose + kdo-phospho-heptosyl-phospho-heptosyl-heptosyl-kdo2-lipidA → dTDP + inner core oligosaccharide lipid A  (cytosol)

6. glucosyltransferase I (LPS core synthesis)
   UDP-glucose + inner core oligosaccharide lipid A → UDP + 4 H+ + glucosyl-inner core oligosaccharide lipid A  (cytosol)

7. galactosyltransferase I (LPS core synthesis)
   UDP-glucose + glucosyl-inner core oligosaccharide lipid A → UDP + galactosyl-glucosyl-inner core oligosaccharide lipid A  (cytosol)

8. glucosyltransferase II (LPS core synthesis)
   UDP-glucose + galactosyl-glucosyl-inner core oligosaccharide lipid A → UDP + glucosyl-galactosyl-glucosyl-inner core oligosaccharide lipid A  (cytosol)

9. glucosyltransferase III (LPS core synthesis)
   UDP-glucose + glucosyl-galactosyl-glucosyl-inner core oligosaccharide lipid A → UDP + glucosyl-glucosyl-galactosyl-glucosyl-inner core oligosaccharide lipid A  (cytosol)

10. heptosyltransferase IV (LPS core synthesis)
   ADP-L-glycero-D-manno-heptose + glucosyl-glucosyl-galactosyl-glucosyl-inner core oligosaccharide lipid A → ADP + core oligosaccharide lipid A  (cytosol)

Subsystem: Lipopolysaccharide Biosynthesis / Recycling